bin39.fa_assembly.RAST.mdl (vicru93/Community-scale-metabolic-modelling-in-AD): Nitrogen metabolism
Organism: an organism or community that the file does not name
4 reactions and 2 genes.
The model file names no subsystems; reactions are grouped by the subsystem or pathway that their identifiers have in BiGG, VMH, KEGG or MetaCyc, so a group may be only a fragment of its pathway.

1. ammonia:NAD+ oxidoreductase (rxn00109_c0), EC 1.7.1.10, 1.7.99.1
   H2O + NAD + NH3 <=> NADH + 2 H+ + Hydroxylamine  (cytosol)
   Genes: bin39.fa_assembly.RAST.CDS.642 and bin39.fa_assembly.RAST.CDS.642_mRNA

2. carbamate hydro-lyase (rxn05064_c0), EC 4.2.1.104, 3.5.1.110
   2 H+ + Carbamate => CO2 + NH3  (cytosol)

3. carbonate hydro-lyase (carbon-dioxide-forming) (rxn00102_c0), EC 4.2.1.1
   H2O + CO2 => H+ + H2CO3  (cytosol)

4. ammonia:ferricytochrome-c oxidoreductase (rxn03978_c0), EC 1.7.2.2
   8 H+ + Nitrite + 6 Cytochrome c2+ => 2 H2O + NH3 + 6 Cytochrome c3+  (cytosol)

Genes: bin39.fa_assembly.RAST.CDS.642, bin39.fa_assembly.RAST.CDS.642_mRNA